Cardiolipin Biosynthesis CL(i-13:0/i-13:0/a-17:0/i-14:0) (SMP0057268, PW058189)

Organism: Homo sapiens
Category: Disease

Description
Cardiolipin (CL) is an important component of the inner mitochondrial membrane where it constitutes about 20% of the total lipid composition. It is essential for the optimal function of numerous enzymes that are involved in mitochondrial energy metabolism. (Wikipedia) Cardiolipin biosynthesis occurs mainly in the mitochondria, but there also exists an alternative synthesis route for CDP-diacylglycerol that takes place in the endoplasmic reticulum. This second route may supplement this pathway. All membrane-localized enzymes are coloured dark green in the image. First, dihydroxyacetone phosphate (or glycerone phosphate) from glycolysis is used by the cytosolic enzyme glycerol-3-phosphate dehydrogenase [NAD(+)] to synthesize sn-glycerol 3-phosphate. Second, the mitochondrial outer membrane enzyme glycerol-3-phosphate acyltransferase esterifies an acyl-group to the sn-1 position of sn-glycerol 3-phosphate to form 1-acyl-sn-glycerol 3-phosphate (lysophosphatidic acid or LPA). Third, the enzyme 1-acyl-sn-glycerol-3-phosphate acyltransferase converts LPA into phosphatidic acid (PA or 1,2-diacyl-sn-glycerol 3-phosphate) by esterifying an acyl-group to the sn-2 position of the glycerol backbone. PA is then transferred to the inner mitochondrial membrane to continue cardiolipin synthesis. Fourth, magnesium-dependent phosphatidate cytidylyltransferase catalyzes the conversion of PA into CDP-diacylglycerol. Fifth, CDP-diacylglycerol--glycerol-3-phosphate 3-phosphatidyltransferase synthesizes phosphatidylglycerophosphate (PGP). Sixth, phosphatidylglycerophosphatase and protein-tyrosine phosphatase dephosphorylates PGP to form phosphatidylglycerol (PG). Last, cardiolipin synthase catalyzes the synthesis of cardiolipin by transferring a phosphatidyl group from a second CDP-diacylglycerol to PG. It requires a divalent metal cation cofactor. Newly synthesized cardiolipins undergo remodeling, a process carried out by the enzyme tafazzin. A mutated tafazzin gene disrupts this post-synthetic remodeling and causes Barth syndrome (BTHS), an X-linked human disease (PMID: 16973164). BTHS patients seem to lack acyl specificity and consequently, many potential cardiolipin species can exist (PMID: 16226238).

Proteins
Phosphatidate cytidylyltransferase 2 (CDS2, O95674); Cardiolipin synthase (CRLS1, Q9UJA2); CDP-diacylglycerol--glycerol-3-phosphate 3-phosphatidyltransferase, mitochondrial (PGS1, Q32NB8); Glycerol-3-phosphate acyltransferase 1, mitochondrial (GPAM, Q9HCL2); Glycerol-3-phosphate dehydrogenase [NAD(+)], cytoplasmic (GPD1, P21695); Phosphatidylglycerophosphatase and protein-tyrosine phosphatase 1 (PTPMT1, Q8WUK0); 1-acyl-sn-glycerol-3-phosphate acyltransferase epsilon (AGPAT5, Q9NUQ2)

Metabolites
CDP-DG(a-17:0/i-14:0); CDP-DG(i-13:0/i-13:0); CL(i-13:0/i-13:0/a-17:0/i-14:0); Coenzyme A; Cytidine monophosphate; Cytidine triphosphate; Dihydroxyacetone phosphate; Glycerol 3-phosphate; Hydrogen Ion; Isotridecanoyl-CoA; LPA(i-13:0/0:0); NAD; NADH; PA(i-13:0/i-13:0); PG(i-13:0/i-13:0); PGP(i-13:0/i-13:0); Phosphate; Pyrophosphate; Water

Reactions and transport
1. NADH + Dihydroxyacetone phosphate + Hydrogen Ion => NAD + Glycerol 3-phosphate; enzyme: Glycerol-3-phosphate dehydrogenase [NAD(+)], cytoplasmic (GPD1)
2. Isotridecanoyl-CoA + Glycerol 3-phosphate => Coenzyme A + LPA(i-13:0/0:0); enzyme: Glycerol-3-phosphate acyltransferase 1, mitochondrial (GPAM)
3. LPA(i-13:0/0:0) + Isotridecanoyl-CoA => Coenzyme A + PA(i-13:0/i-13:0); enzyme: 1-acyl-sn-glycerol-3-phosphate acyltransferase epsilon (AGPAT5)
4. Cytidine triphosphate + PA(i-13:0/i-13:0) => CDP-DG(i-13:0/i-13:0) + Pyrophosphate; enzyme: Phosphatidate cytidylyltransferase 2 (CDS2); EC 2.7.7.41
5. CDP-DG(i-13:0/i-13:0) + Glycerol 3-phosphate => Cytidine monophosphate + PGP(i-13:0/i-13:0); enzyme: CDP-diacylglycerol--glycerol-3-phosphate 3-phosphatidyltransferase, mitochondrial (PGS1); EC 2.7.8.5
6. Water + PGP(i-13:0/i-13:0) => Phosphate + PG(i-13:0/i-13:0); enzyme: Phosphatidylglycerophosphatase and protein-tyrosine phosphatase 1 (PTPMT1)
7. CDP-DG(a-17:0/i-14:0) + PG(i-13:0/i-13:0) => Cytidine monophosphate + CL(i-13:0/i-13:0/a-17:0/i-14:0); enzyme: Cardiolipin synthase (CRLS1)

Linked pathways
Glycolysis via Dihydroxyacetone phosphate

References
PMID 16678169, PMID 21173190, PMID 22409430, PMID 18238778, PMID 16460752, PMID 24549054, PMID 7772607, PMID 14702039, PMID 17974005